Organism: Shewanella denitrificans (strain OS217 / ATCC BAA-1090 / DSM 15013)
Category: Metabolite Pathway / Metabolic
Propagated by homology from SMP0631284

Description:
Phospholipids are membrane components in E. coli. The major phospholipids of E. coli are phosphatidylethanolamine, phosphatidylglycerol, and cardiolipin. All phospholipids contain sn-glycerol-3-phosphate esterified with fatty acids at the sn-1 and sn-2 positions. The reaction starts from a glycerone phosphate (dihydroxyacetone phosphate) produced in glycolysis. The glycerone phosphate is transformed into an sn-glycerol 3-phosphate (glycerol 3 phosphate) by NADPH-driven glycerol-3-phosphate dehydrogenase. sn-Glycerol 3-phosphate is transformed to a 1-acyl-sn-glycerol 3-phosphate (lysophosphatidic acid). This can be achieved by an sn-glycerol-3-phosphate acyltransferase that interacts either with a long-chain acyl-CoA or with an acyl-[acp]. The 1-acyl-sn-glycerol 3-phosphate is transformed into a 1,2-diacyl-sn-glycerol 3-phosphate (phosphatidic acid) through a 1-acylglycerol-3-phosphate O-acyltransferase. This compound is then converted into a CPD-diacylglycerol through a CTP phosphatidate cytididyltransferase. CPD-diacylglycerol can be transformed either into an L-1-phosphatidylserine or an L-1-phosphatidylglycerol-phosphate through a phosphatidylserine synthase or a phosphatidylglycerophosphate synthase, respectively. The L-1-phosphatidylserine transforms into L-1-phosphatidylethanolamine through a phosphatidylserine decarboxylase. On the other hand, L-1-phosphatidylglycerol-phosphate gets transformed into an L-1-phosphatidyl-glycerol through a phosphatidylglycerophosphatase. These 2 products combine to produce a cardiolipin and an ethanolamine. The L-1 phosphatidyl-glycerol can also interact with cardiolipin synthase resulting in a glycerol and a cardiolipin.

Pathway: Cardiolipin Biosynthesis CL(10:0(3-OH)/14:0(3-OH)/10:0(3-OH)/14:0(3-OH)) (SMP0676819)